Generated by homology with MetaCyc database (JunGeng/Microbiota-D3): D-galacturonate degradation I
Organism: Bacteroides caccae
5 reactions and 5 genes.

1. D-galacturonate isomerase (GALACTUROISOM-RXN), EC 5.3.1.12
   aldehydo-D-galacturonate <-> D-tagaturonate  (system)
   Genes: WP_005675894.1

2. tagaturonate reductase (ALTRO-OXIDOREDUCT-RXN), EC 1.1.1.58
   D-altronate + NAD+ <-> D-tagaturonate + NADH + H+  (system)
   Genes: WP_005675892.1

3. D-altronate dehydratase (ALTRODEHYDRAT-RXN), EC 4.2.1.7
   D-altronate -> 2-dehydro-3-deoxy-D-gluconate + H2O  (system)
   Genes: WP_005675619.1

4. 2-keto-3-deoxygluconate kinase;2-dehydro-3-deoxygluconokinase;2-keto-3-deoxy-gluconate kinase;2-dehydro-3-deoxy-D-gluconate kinase;2-dehydro-3-deoxygluconate kinase (DEOXYGLUCONOKIN-RXN), EC 2.7.1.178, 2.7.1.45
   2-dehydro-3-deoxy-D-gluconate + ATP -> 2-dehydro-3-deoxy-D-gluconate 6-phosphate + ADP + H+  (system)
   Genes: WP_005675621.1

5. 2-dehydro-3-deoxy-D-gluconate-6-phosphate aldolase;2-keto-3-deoxygluconate 6-phosphate aldolase;2-dehydro-3-deoxy-phosphogluconate aldolase;2-dehydro-3-deoxy-D-gluconate-6-phosphate D-glyceraldehyde-3-phosphate-lyase (pyruvate-forming) (KDPGALDOL-RXN), EC 4.1.2.55, 4.1.2.14
   2-dehydro-3-deoxy-D-gluconate 6-phosphate -> D-glyceraldehyde 3-phosphate + pyruvate  (system)
   Genes: WP_005675622.1

Genes: WP_005675622.1, WP_005675894.1, WP_005675621.1, WP_005675619.1, WP_005675892.1